Lactobacillus parabuchneri DSM 5707 = NBRC 107865 (Tjmoutinho/Lactobacillus): Vitamin B6 metabolism
Organism: Lentilactobacillus parabuchneri DSM 5707 = NBRC 107865
7 reactions and 6 genes.
The model file names no subsystems; reactions are grouped by the subsystem or pathway that their identifiers have in BiGG, VMH, KEGG or MetaCyc, so a group may be only a fragment of its pathway.

1. D-erythrose 4-phosphate:NAD+ oxidoreductase, EC 1.2.1.72
   H2O + NAD + D-Erythrose4-phosphate => NADH + 2 H+ + 4-Phosphoerythronate  (cytosol)
   Genes: 1423784_._5_._peg_._1020 or 1423784_._5_._peg_._1920

2. ATP:pyridoxal 5'-phosphotransferase, EC 2.7.1.35
   ATP + Pyridoxal <=> ADP + Pyridoxal phosphate + H+  (cytosol)
   Genes: 1423784_._5_._peg_._1194 or 1423784_._5_._peg_._518

3. O-Phospho-4-hydroxy-L-threonine phospho-lyase (adding water), EC 4.2.3.1
   H2O + 4-(Phosphonooxy)-threonine => Phosphate + 4-Hydroxy-L-threonine  (cytosol)
   Genes: 1423784_._5_._peg_._519

4. ATP:pyridoxine 5'-phosphotransferase, EC 2.7.1.-, 2.7.1.35
   ATP + Pyridoxol <=> ADP + H+ + Pyridoxine phosphate  (cytosol)
   Genes: 1423784_._5_._peg_._1194 or 1423784_._5_._peg_._518

5. ATP:pyridoxal 5'-phosphotransferase, EC 2.7.1.35
   ATP + PM <=> ADP + H+ + Pyridoxamine phosphate  (cytosol)
   Genes: 1423784_._5_._peg_._1194 or 1423784_._5_._peg_._518

6. O-Phospho-4-hydroxy-L-threonine:2-oxoglutarate aminotransferase, EC 2.6.1.52
   2-Oxoglutarate + 4-(Phosphonooxy)-threonine <=> L-Glutamate + 2-Oxo-3-hydroxy-4-phosphobutanoate  (cytosol)
   Genes: 1423784_._5_._peg_._1449

7. Pyridoxal 5-phosphate synthase
   L-Glutamine + Glyceraldehyde3-phosphate + D-Ribulose5-phosphate => 3 H2O + Phosphate + Pyridoxal phosphate + L-Glutamate + H+  (cytosol)